One subsystem of AGORA2 Staphylococcus epidermidis VCU105, a genome-scale metabolic model of Staphylococcus epidermidis VCU105, version 2.01: 3 reactions and 6 genes.

1. Glycodeoxycholate hydrolysis by bile salt hydrolase (EC 3.5.1.24)
   Glycodeoxycholic Acid + H2O -> deoxycholic acid + Glycine + H+  (extracellular space)
   Genes: aae or SEVCU105_RS04720 or WP_002469034.1

2. rxn03289
   3alpha,7alpha,12alpha,24-Tetrahydroxy-5beta-cholestanoyl-CoA + NAD+ <-> 3alpha,7alpha,12alpha-trihydroxy-24-oxo-5beta-cholestan-26-oyl-CoA(4-) + H+ + NADH  (cytosol)
   Genes: EQW00_RS03020 or SEVCU105_RS03170 or SEVCU105_RS10080

3. Taurodeoxycholate hydrolysis by bile salt hydrolase (EC 3.5.1.24)
   H2O + Taurodeoxycholic acid -> deoxycholic acid + Taurine  (extracellular space)
   Genes: aae or WP_002469034.1 or SEVCU105_RS04720

Genes: aae, SEVCU105_RS04720, WP_002469034.1, EQW00_RS03020, SEVCU105_RS03170, SEVCU105_RS10080

Subsystem: Bile acid metabolism